Bile acid synthesis in Mus musculus (part 2 of 2)
Subsystem of ftINIT_iMiceBrain (BaloniLab/iMiceBrain), a genome-scale metabolic model of Mus musculus. It holds 166 reactions and 73 genes.

83. Formation of Sulfoglycolithocholate
   3'-Phosphoadenylyl Sulfate + Glycolithocholate → Proton + Adenosine 3,5-Bismonophosphate + Sulfoglycolithocholate  (cytoplasm)
   Genes: Sult2a1 or Sult2a6 or Sult2a5 or Sult2a3 or Sult2a4

84. Steryl-Sulfatase
   Water + Sulfoglycolithocholate → Proton + Sulfate + Glycolithocholate  (cytoplasm)
   Genes: Sts

85. Palmitoyl Coenzyme A Hydrolase
   Water + Propanoyl Coenzyme A ⇌ Proton + Coenzyme A + Propionate  (cytoplasm)
   Genes: Acot6 or Acot3 or Baat

86. Formation of Ursodeoxycholyl Coa
   Adenosine Triphosphate + Coenzyme A + Ursodeoxycholate → Adenosine Monophosphate + Diphosphate + Ursodeoxycholyl Coenzyme A  (cytoplasm)

87. Formation of Tauroursodeoxycholate
   Taurine + Ursodeoxycholyl Coenzyme A → Proton + Coenzyme A + Tauroursodeoxycholate  (cytoplasm)
   Genes: Baat

88. Transport of Bile Acid, Tauroursodeoxycholate, Active Transport
   Water [cytoplasm] + Adenosine Triphosphate [cytoplasm] + Tauroursodeoxycholate [cytoplasm] → Adenosine Diphosphate [cytoplasm] + Proton [cytoplasm] + Orthophosphate [cytoplasm] + Tauroursodeoxycholate [extracellular]
   Genes: Abcb11 or Abcc3

89. Tauroursodeoxycholic acid sulfotransferase
   3'-Phosphoadenylyl Sulfate + Tauroursodeoxycholate → Proton + Adenosine 3,5-Bismonophosphate + Tauroursodeoxycholic acid 3-sulfate  (cytoplasm)
   Genes: Sult2a1 or Sult2a6 or Sult2a5 or Sult2a3 or Sult2a4

90. Formation of Glycoursodeoxycholate
   Glycine + Ursodeoxycholyl Coenzyme A → Proton + Coenzyme A + Glycoursodeoxycholate  (cytoplasm)
   Genes: Baat

91. Transport of Bile Acid, Glycoursodeoxycholate, Active Transport
   Water [cytoplasm] + Adenosine Triphosphate [cytoplasm] + Glycoursodeoxycholate [cytoplasm] → Adenosine Diphosphate [cytoplasm] + Proton [cytoplasm] + Orthophosphate [cytoplasm] + Glycoursodeoxycholate [extracellular]
   Genes: Abcb11 or Abcc3

92. Glycoursodeoxycholic acid sulfotransferase
   3'-Phosphoadenylyl Sulfate + Glycoursodeoxycholate → Proton + Adenosine 3,5-Bismonophosphate + Glycoursodeoxycholic acid 3-sulfate  (cytoplasm)
   Genes: Sult2a1 or Sult2a6 or Sult2a5 or Sult2a3 or Sult2a4

93. Cholate Coenzyme A Ligase
   Adenosine Triphosphate + Coenzyme A + 3Alpha,7Alpha,12Alpha-Trihydroxy-5Beta-Cholestanoate → Adenosine Monophosphate + Diphosphate + (25R)-3Alpha,7Alpha,12Alpha-Trihydroxy-5Beta-Cholestan-26-Oyl Coenzyme A  (cytoplasm)
   Genes: Slc27a5 or Slc27a2

94. Propanoyl Coenzyme A C-Acyltransferase
   Coenzyme A + 3A,7A,12A-Trihydroxy-5B-24-Oxocholestanoyl Coenzyme A → Propanoyl Coenzyme A + Choloyl Coenzyme A  (mitochondrion)
   Genes: Acaa1b or Scp2 or Myo5b

95. Palmitoyl Coenzyme A Hydrolase
   Water + Choloyl Coenzyme A ⇌ Proton + Coenzyme A + Cholate  (mitochondrion)
   Genes: Acot2 or Acot7

96. Palmitoyl Coenzyme A Hydrolase
   Water + Propanoyl Coenzyme A → Proton + Coenzyme A + Propionate  (mitochondrion)
   Genes: Acot2 or Acot7

97. Cholesterol 24-Hydroxylase
   Oxygen + Proton + Nicotinamide Adenine Dinucleotide Phosphate - Reduced + Cholesterol → Water + Nicotinamide Adenine Dinucleotide Phosphate + (24S)-24-Hydroxycholesterol  (cytoplasm)
   Genes: Cyp46a1

98. 24-Hydroxycholesterol 7Alpha-Hydroxylase
   Oxygen + Proton + Nicotinamide Adenine Dinucleotide Phosphate - Reduced + (24S)-24-Hydroxycholesterol → Water + Nicotinamide Adenine Dinucleotide Phosphate + (24S)-7Alpha,24-Dihydroxycholesterol  (cytoplasm)
   Genes: Cyp39a1

99. Cholest-5-Ene-3Beta, 7Alpha-Diol 3Beta-Dehydrogenase
   Nicotinamide Adenine Dinucleotide + (24S)-7Alpha,24-Dihydroxycholesterol → Proton + Nicotinamide Adenine Dinucleotide - Reduced + 7Alpha,24-Dihydroxycholest-4-En-3-One  (cytoplasm)
   Genes: Hsd3b7

100. 7Alpha-Hydroxycholest-4-En-3-One 12Alpha-Hydroxylase
   Oxygen + Proton + Nicotinamide Adenine Dinucleotide Phosphate - Reduced + 7Alpha,24-Dihydroxycholest-4-En-3-One → Water + Nicotinamide Adenine Dinucleotide Phosphate + 4-Cholesten-7',12',24-Triol-3-One  (cytoplasm)
   Genes: Cyp8b1

101. Delta4-3-Oxosteroid 5Beta-Reductase
   Proton + Nicotinamide Adenine Dinucleotide Phosphate - Reduced + 4-Cholesten-7',12',24-Triol-3-One → Nicotinamide Adenine Dinucleotide Phosphate + 7Alpha,24-Dihydroxy-5Beta-Cholestan-3-One  (cytoplasm)
   Genes: Akr1d1

102. 3Alpha-Hydroxysteroid 3-Dehydrogenase (Si-Specific)
   Proton + Nicotinamide Adenine Dinucleotide Phosphate - Reduced + 7Alpha,24-Dihydroxy-5Beta-Cholestan-3-One → Nicotinamide Adenine Dinucleotide Phosphate + 5Beta-Cholestan-3Alpha,7Alpha,12Alpha,24(S)-Tetrol  (cytoplasm)
   Genes: Akr1c6

103. Delta4-3-Oxosteroid 5Beta-Reductase
   Proton + Nicotinamide Adenine Dinucleotide Phosphate - Reduced + 7Alpha,24-Dihydroxycholest-4-En-3-One → Nicotinamide Adenine Dinucleotide Phosphate + 7Alpha,24Alpha-Dihydroxy-5Beta-Cholestan-3-One  (cytoplasm)
   Genes: Akr1d1

104. 3Alpha-Hydroxysteroid 3-Dehydrogenase (Si-Specific)
   Proton + Nicotinamide Adenine Dinucleotide Phosphate - Reduced + 7Alpha,24Alpha-Dihydroxy-5Beta-Cholestan-3-One → Nicotinamide Adenine Dinucleotide Phosphate + 5Beta-Cholestane-3Alpha,7Alpha,24-Triol  (cytoplasm)
   Genes: Akr1c6

105. Cholestanetriol 26-Monooxygenase
   Proton + Nicotinamide Adenine Dinucleotide Phosphate - Reduced + Oxygen + 5Beta-Cholestan-3Alpha,7Alpha,12Alpha,24(S)-Tetrol → Water + Nicotinamide Adenine Dinucleotide Phosphate + 5Beta-Cholestan-3Alpha,7Alpha,12Alpha,24(S),27-Pentol  (mitochondrion)
   Genes: Cyp27a1

106. Cholestanetriol 26-Monooxygenase
   Nicotinamide Adenine Dinucleotide Phosphate + 5Beta-Cholestan-3Alpha,7Alpha,12Alpha,24(S),27-Pentol → Proton + Nicotinamide Adenine Dinucleotide Phosphate - Reduced + 3Alpha,7Alpha,12Alpha,24-Tetrahydroxy-5Beta-Cholestan-26-Al  (mitochondrion)
   Genes: Cyp27a1

107. Cholestanetriol 26-Monooxygenase
   3 Proton + Nicotinamide Adenine Dinucleotide Phosphate - Reduced + Oxygen + 3Alpha,7Alpha,12Alpha,24-Tetrahydroxy-5Beta-Cholestan-26-Al → Water + Nicotinamide Adenine Dinucleotide Phosphate + TetraHCA  (mitochondrion)
   Genes: Cyp27a1

108. Cholestanetriol 26-Monooxygenase
   Proton + Nicotinamide Adenine Dinucleotide Phosphate - Reduced + Oxygen + 5Beta-Cholestane-3Alpha,7Alpha,24-Triol → Water + Nicotinamide Adenine Dinucleotide Phosphate + 5Beta-Cholestane-3Alpha,7Alpha,24,26-Tetrol  (mitochondrion)
   Genes: Cyp27a1

109. Cholestanetriol 26-Monooxygenase
   Proton + Nicotinamide Adenine Dinucleotide Phosphate - Reduced + Oxygen + 5Beta-Cholestane-3Alpha,7Alpha,24,26-Tetrol → 2 Water + Nicotinamide Adenine Dinucleotide Phosphate + 3Alpha,7Alpha,24-Trihydroxy-5Beta-Cholestan-26-Al  (mitochondrion)
   Genes: Cyp27a1

110. Cholestanetriol 26-Monooxygenase
   Nicotinamide Adenine Dinucleotide Phosphate - Reduced + Oxygen + 3Alpha,7Alpha,24-Trihydroxy-5Beta-Cholestan-26-Al → Water + Nicotinamide Adenine Dinucleotide Phosphate + 3,7,24THCA  (mitochondrion)
   Genes: Cyp27a1

111. Cholate Coenzyme A Ligase
   Adenosine Triphosphate + Coenzyme A + TetraHCA → Water + Adenosine Monophosphate + Diphosphate + 25(R)Tetrahca Coenzyme A  (cytoplasm)
   Genes: Slc27a5 or Slc27a2

112. Cholate Coenzyme A Ligase
   Adenosine Triphosphate + Proton + Coenzyme A + Hydroxide Ion + 3,7,24THCA → Water + Adenosine Monophosphate + Diphosphate + 3,7,24Thca Coenzyme A  (cytoplasm)
   Genes: Slc27a5 or Slc27a2

113. Alpha-Methylacyl Coenzyme A Racemase
   25(R)Tetrahca Coenzyme A → (24R,25R)-3Alpha,7Alpha,12Alpha,24-Tetrahydroxy-5Beta-Cholestan-26-Oyl Coenzyme A  (peroxisome)
   Genes: Amacr

114. Hydroxysteroid (17-beta) dehydrogenase 4 Bile acid biosynthesis EC:1.1.1.35
   Nicotinamide Adenine Dinucleotide + (24R,25R)-3Alpha,7Alpha,12Alpha,24-Tetrahydroxy-5Beta-Cholestan-26-Oyl Coenzyme A → Proton + Nicotinamide Adenine Dinucleotide - Reduced + 3A,7A,12A-Trihydroxy-5B-24-Oxocholestanoyl Coenzyme A  (peroxisome)
   Genes: Hsd17b4

115. Alpha-Methylacyl Coenzyme A Racemase
   3,7,24Thca Coenzyme A → 3Alpha,7Alpha,24-Trihydroxy-5Beta-Cholestanoyl Coenzyme A  (peroxisome)
   Genes: Amacr

116. Cholestanetriol 26-Monooxygenase
   Proton + Nicotinamide Adenine Dinucleotide Phosphate - Reduced + Oxygen + Cholesterol → Water + Nicotinamide Adenine Dinucleotide Phosphate + 27-Hydroxycholesterol  (mitochondrion)
   Genes: Cyp27a1

117. 25/26-Hydroxycholesterol 7Alpha-Hydroxylase
   Oxygen + Proton + Nicotinamide Adenine Dinucleotide Phosphate - Reduced + 27-Hydroxycholesterol → Water + Nicotinamide Adenine Dinucleotide Phosphate + 7Alpha,27-Dihydroxycholesterol  (cytoplasm)
   Genes: Cyp7b1

118. Cholest-5-Ene-3Beta, 7Alpha-Diol 3Beta-Dehydrogenase
   Nicotinamide Adenine Dinucleotide + 7Alpha,27-Dihydroxycholesterol → Proton + Nicotinamide Adenine Dinucleotide - Reduced + 7Alpha,26-Dihydroxycholest-4-En-3-One  (cytoplasm)
   Genes: Hsd3b7

119. 7Alpha-Hydroxycholest-4-En-3-One 12Alpha-Hydroxylase
   Oxygen + Proton + Nicotinamide Adenine Dinucleotide Phosphate - Reduced + 7Alpha,26-Dihydroxycholest-4-En-3-One → Water + Nicotinamide Adenine Dinucleotide Phosphate + 7Alpha,12Alpha,26-Trihydroxycholest-4-En-3-One  (cytoplasm)
   Genes: Cyp8b1

120. Delta4-3-Oxosteroid 5Beta-Reductase
   Proton + Nicotinamide Adenine Dinucleotide Phosphate - Reduced + 7Alpha,12Alpha,26-Trihydroxycholest-4-En-3-One → Nicotinamide Adenine Dinucleotide Phosphate + 5Beta-Cholestan-7Alpha,12Alpha,27-Triol-3-One  (cytoplasm)
   Genes: Akr1d1

121. 3Alpha-Hydroxysteroid 3-Dehydrogenase (Si-Specific)
   Proton + Nicotinamide Adenine Dinucleotide Phosphate - Reduced + 5Beta-Cholestan-7Alpha,12Alpha,27-Triol-3-One → Nicotinamide Adenine Dinucleotide Phosphate + 5Beta-Cholestane-3Alpha,7Alpha,12Alpha,26-Tetrol  (cytoplasm)
   Genes: Akr1c6

122. Delta4-3-Oxosteroid 5Beta-Reductase
   Proton + Nicotinamide Adenine Dinucleotide Phosphate - Reduced + 7Alpha,26-Dihydroxycholest-4-En-3-One → Nicotinamide Adenine Dinucleotide Phosphate + 7Alpha,26-Dihydroxy-5Beta-Cholestan-3-One  (cytoplasm)
   Genes: Akr1d1

123. 3Alpha-Hydroxysteroid 3-Dehydrogenase (Si-Specific)
   Proton + Nicotinamide Adenine Dinucleotide Phosphate - Reduced + 7Alpha,26-Dihydroxy-5Beta-Cholestan-3-One → Nicotinamide Adenine Dinucleotide Phosphate + 5Beta-Cholestane-3Alpha,7Alpha,26-Triol  (cytoplasm)
   Genes: Akr1c6

124. Cholesterol 25-Hydroxylase
   Proton + Nicotinamide Adenine Dinucleotide Phosphate - Reduced + Oxygen + Cholesterol → Nicotinamide Adenine Dinucleotide Phosphate + Water + 20-Hydroxycholesterol  (endoplasmic_reticulum)
   Genes: Ch25h

125. 3Beta-Hydroxy-Delta5-Steroid Dehydrogenase
   Nicotinamide Adenine Dinucleotide + 20-Hydroxycholesterol → Proton + Nicotinamide Adenine Dinucleotide - Reduced + 7Alpha-Hydroxycholest-4-En-3-One  (endoplasmic_reticulum)
   Genes: Hsd3b6 or Hsd3b1 or Hsd3b5 or Hsd3b3 or Hsd3b2 or Hsd3b4 or Hsd3b8

126. Cholesterol 25-Hydroxylase
   Proton + Nicotinamide Adenine Dinucleotide Phosphate - Reduced + Oxygen + Cholesterol → Nicotinamide Adenine Dinucleotide Phosphate + Water + 27-Hydroxycholesterol  (endoplasmic_reticulum)
   Genes: Ch25h

127. Oxysterol 7alpha-hydroxylase, EC 1.14.13.17
   Proton + Nicotinamide Adenine Dinucleotide Phosphate - Reduced + Oxygen + 27-Hydroxycholesterol → Nicotinamide Adenine Dinucleotide Phosphate + Water + 7Alpha,27-Dihydroxycholesterol  (endoplasmic_reticulum)
   Genes: Cyp7b1

128. Cholesterol 25-Hydroxylase
   Oxygen + Proton + Nicotinamide Adenine Dinucleotide Phosphate - Reduced + Cholesterol → Water + Nicotinamide Adenine Dinucleotide Phosphate + 27-Hydroxycholesterol  (cytoplasm)
   Genes: Ch25h

129. Glycodeoxycholate Amidohydrolase
   Proton + Glycine + Deoxycholate ⇌ Water + Glycodeoxycholic Acid  (cytoplasm)

130. Glycodeoxycholic acid sulfotransferase
   3'-Phosphoadenylyl Sulfate + Glycodeoxycholic Acid → Proton + Adenosine 3,5-Bismonophosphate + Glycodeoxycholic acid 3-sulfate  (cytoplasm)
   Genes: Sult2a1 or Sult2a6 or Sult2a5 or Sult2a3 or Sult2a4

131. Lithocholic acid 1beta-hydroxylase
   Oxygen + 2 Proton + Nicotinamide Adenine Dinucleotide Phosphate - Reduced + Lithocholate → Water + Nicotinamide Adenine Dinucleotide Phosphate + Hyodesoxycholic Acid  (cytoplasm)
   Genes: Cyp3a25 or Cyp3a13 or Cyp3a16 or Cyp3a44 or Cyp3a11 or Cyp3a59 or Cyp3a57 or Cyp3a41b

132. UDP-Glucuronosyltransferase (UGT) cytosolic (hyodeoxycholic acid)
   Uridine-5'-Diphosphate-Glucuronate + Hyodesoxycholic Acid → Proton + Uridine Diphosphate + Hyodeoxycholic acid-24glucuronide, HDCA-24G  (cytoplasm)
   Genes: Ugt1a2 or Ugt2a1 or Ugt2a3

133. UDP-Glucuronosyltransferase (UGT) cytosolic (hyodeoxycholic acid)
   Uridine-5'-Diphosphate-Glucuronate + Hyodesoxycholic Acid → Proton + Uridine Diphosphate + Hyodeoxycholic acid-6glucuronide, HDCA-6G  (cytoplasm)
   Genes: Ugt2b38 or Ugt2b34 or Ugt2b37 or Ugt2b5 or Ugt2b36 or Ugt2b35 or Ugt2b1 or Ugt2a1 or Ugt2a3

134. Alpha-Methylacyl Coenzyme A Racemase
   (25R)-3Alpha,7Alpha,12Alpha-Trihydroxy-5Beta-Cholestan-26-Oyl Coenzyme A → (25S)-3Alpha,7Alpha,12Alpha-Trihydroxy-5Beta-Cholestan-26-Oyl Coenzyme A  (mitochondrion)
   Genes: Amacr

135. Acyl Coenzyme A Oxidase
   Oxygen + (25S)-3Alpha,7Alpha,12Alpha-Trihydroxy-5Beta-Cholestan-26-Oyl Coenzyme A → Hydrogen Peroxide + 3Alpha,7Alpha,12Alpha-Trihydroxy-5Beta-Cholest-24-Enoyl Coenzyme A  (mitochondrion)
   Genes: Acox3 or Acox1

136. 3-dehydro-deoxycholic acid formation
   Oxygen + Proton + Nicotinamide Adenine Dinucleotide Phosphate - Reduced + Deoxycholate → 2 Water + Nicotinamide Adenine Dinucleotide Phosphate + 3-dehydro-Deoxycholate  (cytoplasm)
   Genes: Cyp3a25 or Cyp3a13 or Cyp3a16 or Cyp3a44 or Cyp3a11 or Cyp3a59 or Cyp3a57 or Cyp3a41b

137. 3-dehydro-lithocholic acid formation
   Oxygen + Proton + Nicotinamide Adenine Dinucleotide Phosphate - Reduced + Lithocholate → 2 Water + Nicotinamide Adenine Dinucleotide Phosphate + 3-dehydro-Lithocholate  (cytoplasm)
   Genes: Cyp3a25 or Cyp3a13 or Cyp3a16 or Cyp3a44 or Cyp3a11 or Cyp3a59 or Cyp3a57 or Cyp3a41b

138. UDP-Glucuronosyltransferase (UGT) (cholic acid)
   Uridine-5'-Diphosphate-Glucuronate + Cholate → Uridine Diphosphate + Cholic acid-24glucuronide, CA-24G  (endoplasmic_reticulum)
   Genes: Ugt2a1

139. UDP-Glucuronosyltransferase (UGT) (chenodeoxycholic acid)
   Uridine-5'-Diphosphate-Glucuronate + Chenodeoxycholate → Uridine Diphosphate + Chenodeoxycholic acid-24glucuronide, CDCA-24G  (endoplasmic_reticulum)
   Genes: Ugt1a2 or Ugt2a1 or Ugt2a3

140. UDP-Glucuronosyltransferase (UGT) ER (chenodeoxycholic acid)
   Uridine-5'-Diphosphate-Glucuronate + Chenodeoxycholate → Uridine Diphosphate + Chenodeoxycholic acid-3glucuronide, CDCA-3G  (endoplasmic_reticulum)
   Genes: Ugt2b35 or Ugt2b36 or Ugt2a1 or Ugt2a3

141. UDP-Glucuronosyltransferase (UGT) cytosolic (deoxycholic acid)
   Uridine-5'-Diphosphate-Glucuronate + Deoxycholate → Uridine Diphosphate + Deoxycholic acid-24glucuronide, CDA-24G  (cytoplasm)
   Genes: Ugt2b35 or Ugt2b36 or Ugt2a1

142. UDP-Glucuronosyltransferase (UGT) cytosolic (deoxycholic acid)
   Uridine-5'-Diphosphate-Glucuronate + Deoxycholate → Uridine Diphosphate + Deoxycholic acid-3glucuronide, CDA-3G  (cytoplasm)
   Genes: Ugt2b35 or Ugt2b36 or Ugt2a1

143. Deoxycholic acid sulfotransferase
   3'-Phosphoadenylyl Sulfate + Deoxycholate → Proton + Adenosine 3,5-Bismonophosphate + Deoxycholic acid 3-sulfate  (cytoplasm)
   Genes: Sult2a1 or Sult2a6 or Sult2a5 or Sult2a3 or Sult2a4

144. UDP-Glucuronosyltransferase (UGT) (hyocholic acid)
   Uridine-5'-Diphosphate-Glucuronate + Hyocholic acid; gamma-Muricholate → Uridine Diphosphate + Hyocholic acid-24glucuronide, HCA-24G  (endoplasmic_reticulum)
   Genes: Ugt2b35 or Ugt2b36 or Ugt2a1 or Ugt2a3

145. UDP-Glucuronosyltransferase (UGT) ER (hyocholic acid)
   Uridine-5'-Diphosphate-Glucuronate + Hyocholic acid; gamma-Muricholate → Uridine Diphosphate + Hyocholic acid-6glucuronide, HCA-6G  (endoplasmic_reticulum)
   Genes: Ugt2b38 or Ugt2b34 or Ugt2b37 or Ugt2b5 or Ugt2b36 or Ugt2b35 or Ugt2b1

146. UDP-Glucuronosyltransferase (UGT) (hyodeoxycholic acid)
   Uridine-5'-Diphosphate-Glucuronate + Hyodesoxycholic Acid → Proton + Uridine Diphosphate + Hyodeoxycholic acid-24glucuronide, HDCA-24G  (endoplasmic_reticulum)
   Genes: Ugt1a2 or Ugt2a1 or Ugt2a3

147. UDP-Glucuronosyltransferase (UGT) ER (hyodeoxycholic acid)
   Uridine-5'-Diphosphate-Glucuronate + Hyodesoxycholic Acid → Proton + Uridine Diphosphate + Hyodeoxycholic acid-6glucuronide, HDCA-6G  (endoplasmic_reticulum)
   Genes: Ugt2b38 or Ugt2b34 or Ugt2b37 or Ugt2b5 or Ugt2b36 or Ugt2b35 or Ugt2b1 or Ugt2a1 or Ugt2a3

148. UDP-Glucuronosyltransferase (UGT) cytosolic (lithocholic acid)
   Uridine-5'-Diphosphate-Glucuronate + Lithocholate → Uridine Diphosphate + Lithocholic acid-24glucuronide, CDCA-24G  (cytoplasm)
   Genes: Ugt1a2 or Ugt2b35 or Ugt2b36 or Ugt2a1 or Ugt2a3

149. UDP-Glucuronosyltransferase (UGT) ER (lithocholic acid)
   Uridine-5'-Diphosphate-Glucuronate + Lithocholate → Uridine Diphosphate + Lithocholic acid-24glucuronide, CDCA-24G  (endoplasmic_reticulum)
   Genes: Ugt1a2 or Ugt2b35 or Ugt2b36 or Ugt2a1 or Ugt2a3

150. UDP-Glucuronosyltransferase (UGT) cytosolic (lithocholic acid)
   Uridine-5'-Diphosphate-Glucuronate + Lithocholate → Uridine Diphosphate + Lithocholic acid-3glucuronide, CDCA-3G  (cytoplasm)
   Genes: Ugt2b35 or Ugt2b36 or Ugt2a1 or Ugt2a3

151. UDP-Glucuronosyltransferase (UGT) ER (lithocholic acid)
   Uridine-5'-Diphosphate-Glucuronate + Lithocholate → Uridine Diphosphate + Lithocholic acid-3glucuronide, CDCA-3G  (endoplasmic_reticulum)
   Genes: Ugt2b35 or Ugt2b36 or Ugt2a1 or Ugt2a3

152. Lithocholic acid sulfotransferase
   3'-Phosphoadenylyl Sulfate + Lithocholate → Proton + Adenosine 3,5-Bismonophosphate + Lithocholic acid 3-sulfate  (cytoplasm)
   Genes: Sult2a1 or Sult2a6 or Sult2a5 or Sult2a3 or Sult2a4

153. Ursodeoxycholic acid sulfotransferase
   3'-Phosphoadenylyl Sulfate + Ursodeoxycholate → Proton + Adenosine 3,5-Bismonophosphate + Ursodeoxycholic acid 3-sulfate  (cytoplasm)
   Genes: Sult2a1 or Sult2a6 or Sult2a5 or Sult2a3 or Sult2a4

154. Chenodeoxycholate:CoA ligase (AMP-forming) Bile acid biosynthesis EC:6.2.1.7, EC 6.2.1.3
   Adenosine Triphosphate + Coenzyme A + Chenodeoxycholate → Adenosine Monophosphate + Diphosphate + Chenodeoxycholoyl Coenzyme A  (cytoplasm)
   Genes: Slc27a5

155. Glycine N-choloyltransferase EC:2.3.1.65
   Glycine + Chenodeoxycholoyl Coenzyme A ⇌ Coenzyme A + Glycochenodeoxycholate  (cytoplasm)
   Genes: Baat

156. Glycochenodeoxycholic acid sulfotransferase
   3'-Phosphoadenylyl Sulfate + Glycochenodeoxycholate → Proton + Adenosine 3,5-Bismonophosphate + Glycochenodeoxycholic acid 3-sulfate  (cytoplasm)
   Genes: Sult2a1 or Sult2a6 or Sult2a5 or Sult2a3 or Sult2a4

157. Palmitoyl Coenzyme A Hydrolase, EC 3.1.2.27
   Water + Chenodeoxycholoyl Coenzyme A → Proton + Coenzyme A + Chenodeoxycholate  (cytoplasm)
   Genes: Acot6 or Acot3 or Baat

158. 3-dehydro-chenodehydroxycholic acid formation
   Oxygen + Proton + Nicotinamide Adenine Dinucleotide Phosphate - Reduced + Chenodeoxycholate → 2 Water + Nicotinamide Adenine Dinucleotide Phosphate + 3-Dehydrochenodeoxychollyc acid; 7oxo-3alpha-hydroxy-5beta-cholan-24-oic acid  (cytoplasm)
   Genes: Cyp3a25 or Cyp3a13 or Cyp3a16 or Cyp3a44 or Cyp3a11 or Cyp3a59 or Cyp3a57 or Cyp3a41b

159. UDP-Glucuronosyltransferase (UGT) cytosolic (chenodeoxycholic acid)
   Uridine-5'-Diphosphate-Glucuronate + Chenodeoxycholate → Uridine Diphosphate + Chenodeoxycholic acid-24glucuronide, CDCA-24G  (cytoplasm)
   Genes: Ugt1a2 or Ugt2a1 or Ugt2a3

160. UDP-Glucuronosyltransferase (UGT) cytosolic (chenodeoxycholic acid)
   Uridine-5'-Diphosphate-Glucuronate + Chenodeoxycholate → Uridine Diphosphate + Chenodeoxycholic acid-3glucuronide, CDCA-3G  (cytoplasm)
   Genes: Ugt2b35 or Ugt2b36 or Ugt2a1 or Ugt2a3

161. Chenodeoxycholic acid 6alpha-hydroxylase
   Oxygen + Proton + Nicotinamide Adenine Dinucleotide Phosphate - Reduced + Chenodeoxycholate → Water + Nicotinamide Adenine Dinucleotide Phosphate + Hyocholic acid; gamma-Muricholate  (cytoplasm)
   Genes: Cyp3a25 or Cyp3a13 or Cyp3a16 or Cyp3a44 or Cyp3a11 or Cyp3a59 or Cyp3a57 or Cyp3a41b

162. UDP-Glucuronosyltransferase (UGT) cytosolic (hyocholic acid)
   Uridine-5'-Diphosphate-Glucuronate + Hyocholic acid; gamma-Muricholate → Uridine Diphosphate + Hyocholic acid-24glucuronide, HCA-24G  (cytoplasm)
   Genes: Ugt2b35 or Ugt2b36 or Ugt2a1 or Ugt2a3

163. UDP-Glucuronosyltransferase (UGT) cytosolic (hyocholic acid)
   Uridine-5'-Diphosphate-Glucuronate + Hyocholic acid; gamma-Muricholate → Uridine Diphosphate + Hyocholic acid-6glucuronide, HCA-6G  (cytoplasm)
   Genes: Ugt2b38 or Ugt2b34 or Ugt2b37 or Ugt2b5 or Ugt2b36 or Ugt2b35 or Ugt2b1

164. Bile Acid-CoA:Amino Acid N-Acyltransferase, EC 2.3.1.65
   Taurine + Chenodeoxycholoyl Coenzyme A ⇌ Coenzyme A + Taurochenodeoxycholate  (cytoplasm)
   Genes: Baat

165. Taurochenodeoxycholic acid 6alpha-hydroxylase
   Oxygen + Nicotinamide Adenine Dinucleotide Phosphate - Reduced + Taurochenodeoxycholate → Water + Nicotinamide Adenine Dinucleotide Phosphate + Taurohyocholic acid; N-(3alpha,6alpha,7alpha-Trihydroxy-5beta-cholan-24-oyl)taurine  (cytoplasm)
   Genes: Cyp3a25 or Cyp3a13 or Cyp3a16 or Cyp3a44 or Cyp3a11 or Cyp3a59 or Cyp3a57 or Cyp3a41b

166. Taurochenodeoxycholic acid sulfotransferase
   3'-Phosphoadenylyl Sulfate + Taurochenodeoxycholate → Proton + Adenosine 3,5-Bismonophosphate + Taurochenodeoxycholic acid 3-sulfate  (cytoplasm)
   Genes: Sult2a1 or Sult2a6 or Sult2a5 or Sult2a3 or Sult2a4